1321939.6 (emmamglass/Bacterial_Pathogens_GENRE_Database): Lysine biosynthesis
Organism: Helicobacter pylori UM037
10 reactions and 11 genes.
The model file names no subsystems; reactions are grouped by the subsystem or pathway that their identifiers have in BiGG, VMH, KEGG or MetaCyc, so a group may be only a fragment of its pathway.
Gene identifiers with a prefix, such as hpyi:K750_04035, appear to be sequence matches in KEGG and can belong to other species.

reaction | equation | compartment | EC | gene rule | PMID
rxn27816_c: (S)-2,3,4,5-tetrahydropyridine-2,6-dicarboxylate:NAD(P)+ oxidoreductase | tetrahydrodipicolinate + NAD <-> Dihydrodipicolinate + NADH + H+ | cytosol | 1.3.1.26 | hpyi:K750_04035 | -
rxn27815_c: (S)-2,3,4,5-tetrahydropyridine-2,6-dicarboxylate:NAD(P)+ oxidoreductase | NADP + tetrahydrodipicolinate <-> NADPH + H+ + Dihydrodipicolinate | cytosol | 1.3.1.26 | hpyi:K750_04035 | -
rxn03031_c: Succinyl-Coa:2,3,4,5-Tetrahydropyridine-2,6-Dicarboxylate N-Succinyltransferase | H2O + Succinyl-CoA + tetrahydrodipicolinate <-> N-Succinyl-L-2-amino-6-oxopimelate + CoA | cytosol | 2.3.1.117 | hpyi:K750_05430 | -
rxn03087_c: N-Succinyl-L-2,6-Diaminoheptanedioate:2-Oxoglutarate Amino-Transferase | N-Succinyl-L-2,6-diaminopimelate + 2-Oxoglutarate <-> L-Glutamate + N-Succinyl-L-2-amino-6-oxopimelate | cytosol | 2.6.1.17 | hty:BN2458_PEG1336 | -
rxn00510_c: N6-(L-1,3-Dicarboxypropyl)-L-Lysine:Nad+ Oxidoreductase (L-Lysine-Forming) | Saccharopine + H2O + NAD <-> NADH + 2-Oxoglutarate + L-Lysine + H+ | cytosol | 1.5.1.7 | hpyi:K750_01025 | -
rxn01973_c: N-Succinyl-LL-2,6-diaminoheptanedioate amidohydrolase | N-Succinyl-L-2,6-diaminopimelate + H2O <-> Succinate + LL-2,6-Diaminopimelate | cytosol | 3.5.1.18 | hpyi:K750_07455 | -
rxn27789_c: DAPE | LL-2,6-Diaminopimelate <-> meso-2,6-Diaminopimelate | cytosol | 5.1.1.7 | hpyi:K750_05110 | -
rxn27788_c: DAP-decarboxylase | meso-2,6-Diaminopimelate + H+ -> L-Lysine + CO2 | cytosol | 4.1.1.20 | hpyi:K750_03025 | -
rxn02011_c: Udp-N-Acetylmuramoyl-L-Alanyl-D-Glutamate:(L)-Meso-2,6-Diaminoheptanedioate Gamma-Ligase (Adp-Forming) | ATP + meso-2,6-Diaminopimelate + UDP-N-acetylmuramoyl-L-alanyl-D-glutamate -> UDP-N-acetylmuramoyl-L-alanyl-D-gamma-glutamyl-meso-2-6-diaminopimelate + ADP + Phosphate + H+ | cytosol | 6.3.2.13 | hpyi:K750_00955 | -
rxn13914_c: UDP-N-acetylmuramoyl-L-alanyl-D-glutamyl-meso-2,6-diaminopimeloyl-D-alanyl-D-alanine synthetase | Ala-Ala + UDP-N-acetylmuramoyl-L-alanyl-D-gamma-glutamyl-meso-2-6-diaminopimelate + ATP <-> UDP-N-acetylmuramoyl-L-alanyl-D-glutamyl-6-carboxy-L-lysyl-D-alanyl- D-alanine + ADP + Phosphate + H+ | cytosol | 6.3.2.10, 6.3.2.15 | hmo:HM1_1592 or slac:SKTS_14590 or hpyi:K750_06155 | -